One subsystem of Model Exported from COBRA Toolbox (ashi198/GSMM_internship), a genome-scale metabolic model of an organism or community that the file does not name: 46 reactions and 64 genes.

1. (S)-malate:NAD+ oxidoreductase (decarboxylating)
   NAD+ + (S)-Malate <-> NADH + CO2 + Pyruvate + H+  (unknownCompartment1)
   Genes: WP_017110915.1 or WP_017104634.1
   Note: Included by getKEGGModelForOrganism (using HMMs)

2. pyruvate:thiamin diphosphate acetaldehydetransferase (decarboxylating)
   Pyruvate + Thiamin diphosphate -> CO2 + 2-(alpha-Hydroxyethyl)thiamine diphosphate  (unknownCompartment1)
   Genes: WP_065105564.1 or WP_102281292.1 or WP_017108719.1 or WP_008219984.1
   Note: Included by getKEGGModelForOrganism (using HMMs)

3. 2-(alpha-Hydroxyethyl)thiamine diphosphate:lipoamide
   2-(alpha-Hydroxyethyl)thiamine diphosphate + Enzyme N6-(lipoyl)lysine <-> Thiamin diphosphate + [Dihydrolipoyllysine-residue acetyltransferase] S-acetyldihydrolipoyllysine  (unknownCompartment1)
   Genes: WP_017108719.1
   Note: Included by getKEGGModelForOrganism (using HMMs)

4. acetyl-CoA:enzyme N6-(dihydrolipoyl)lysine S-acetyltransferase
   Acetyl-CoA + Enzyme N6-(dihydrolipoyl)lysine <-> CoA + [Dihydrolipoyllysine-residue acetyltransferase] S-acetyldihydrolipoyllysine  (unknownCompartment1)
   Genes: WP_102296155.1
   Note: Included by getKEGGModelForOrganism (using HMMs)

5. (S)-Lactate:ferricytochrome-c 2-oxidoreductase
   2 Ferricytochrome c + (S)-Lactate <-> Pyruvate + 2 H+ + 2 Ferrocytochrome c  (unknownCompartment1)
   Genes: WP_017083007.1
   Note: Included by getKEGGModelForOrganism (using HMMs)

6. (R)-Lactate:ferricytochrome-c 2-oxidoreductase
   2 Ferricytochrome c + (R)-Lactate <-> Pyruvate + 2 H+ + 2 Ferrocytochrome c  (unknownCompartment1)
   Genes: WP_102297251.1
   Note: Included by getKEGGModelForOrganism (using HMMs)

7. ATP:pyruvate,water phosphotransferase
   H2O + ATP + Pyruvate <-> Orthophosphate + AMP + Phosphoenolpyruvate  (unknownCompartment1)
   Genes: WP_102295897.1
   Note: Included by getKEGGModelForOrganism (using HMMs)

8. ATP:pyruvate 2-O-phosphotransferase
   ATP + Pyruvate <-> ADP + Phosphoenolpyruvate  (unknownCompartment1)
   Genes: WP_017104457.1 or WP_065111026.1
   Note: Included by getKEGGModelForOrganism (using HMMs)

9. ATP:pyruvate,phosphate phosphotransferase
   ATP + Orthophosphate + Pyruvate <-> Diphosphate + AMP + Phosphoenolpyruvate  (unknownCompartment1)
   Genes: WP_017106090.1
   Note: Included by getKEGGModelForOrganism (using HMMs)

10. ATP:oxaloacetate carboxy-lyase (transphosphorylating;phosphoenolpyruvate-forming)
   ATP + Oxaloacetate <-> ADP + CO2 + Phosphoenolpyruvate  (unknownCompartment1)
   Genes: WP_017109214.1
   Note: Included by getKEGGModelForOrganism (using HMMs)

11. phosphate:oxaloacetate carboxy-lyase (adding phosphate;phosphoenolpyruvate-forming);
   Orthophosphate + Oxaloacetate <-> H2O + CO2 + Phosphoenolpyruvate  (unknownCompartment1)
   Genes: WP_198592826.1
   Note: Included by getKEGGModelForOrganism (using HMMs)

12. NTP:pyruvate O2-phosphotransferase
   Pyruvate + Nucleoside triphosphate <-> Phosphoenolpyruvate + NDP  (unknownCompartment1)
   Genes: WP_017104457.1 or WP_065111026.1
   Note: Included by getKEGGModelForOrganism (using HMMs)

13. pyruvaldehyde:NAD+ oxidoreductase;
   H2O + NAD+ + Methylglyoxal <-> NADH + Pyruvate + H+  (unknownCompartment1)
   Genes: WP_102296976.1 or WP_102298609.1 or WP_102300153.1 or WP_004730413.1
   Note: Included by getKEGGModelForOrganism (using HMMs)

14. Pyruvate:oxygen 2-oxidoreductase (phosphorylating)
   Oxygen + Orthophosphate + Pyruvate <-> CO2 + Hydrogen peroxide + Acetyl phosphate  (unknownCompartment1)
   Genes: WP_065105564.1 or WP_102281292.1 or WP_102296844.1
   Note: Included by getKEGGModelForOrganism (using HMMs)

15. acetyl-CoA:phosphate acetyltransferase
   Orthophosphate + Acetyl-CoA <-> CoA + Acetyl phosphate  (unknownCompartment1)
   Genes: WP_102336583.1 or WP_017088569.1
   Note: Included by getKEGGModelForOrganism (using HMMs)

16. ATP:acetate phosphotransferase
   ATP + Acetate <-> ADP + Acetyl phosphate  (unknownCompartment1)
   Genes: WP_017107306.1 or WP_102298611.1
   Note: Included by getKEGGModelForOrganism (using HMMs)

17. Acetyl-CoA:formate C-acetyltransferase
   Acetyl-CoA + Formate <-> CoA + Pyruvate  (unknownCompartment1)
   Genes: WP_017107258.1
   Note: Included by getKEGGModelForOrganism (using HMMs)

18. (S)-Malate:NADP+ oxidoreductase(oxaloacetate-decarboxylating)
   NADP+ + (S)-Malate <-> NADPH + CO2 + Pyruvate + H+  (unknownCompartment1)
   Genes: WP_017110915.1
   Note: Included by getKEGGModelForOrganism (using HMMs)

19. (R)-2-hydroxy-acid:acceptor 2-oxidoreductase
   Acceptor + (R)-Lactate <-> Pyruvate + Reduced acceptor  (unknownCompartment1)
   Genes: WP_102297251.1 or WP_102299818.1
   Note: Included by getKEGGModelForOrganism (using HMMs)

20. Pyruvate:carbon-dioxide ligase (ADP-forming)
   ATP + Pyruvate + HCO3- <-> ADP + Orthophosphate + Oxaloacetate  (unknownCompartment1)
   Genes: WP_017104594.1 or WP_102296172.1
   Note: Included by getKEGGModelForOrganism (using HMMs)

21. (S)-malate:NAD+ oxidoreductase
   NAD+ + (S)-Malate <-> NADH + Oxaloacetate + H+  (unknownCompartment1)
   Genes: WP_010434414.1
   Note: Included by getKEGGModelForOrganism (using HMMs)

22. (R)-Lactate:NAD+ oxidoreductase
   NAD+ + (R)-Lactate <-> NADH + Pyruvate + H+  (unknownCompartment1)
   Genes: WP_017081793.1
   Note: Included by getKEGGModelForOrganism (using HMMs)

23. pyruvate:ubiquinone oxidoreductase
   H2O + Pyruvate + Ubiquinone <-> CO2 + Acetate + Ubiquinol  (unknownCompartment1)
   Genes: WP_065105564.1 or WP_102281292.1 or WP_102296844.1
   Note: Included by getKEGGModelForOrganism (using HMMs)

24. acetate:CoA ligase (ADP-forming)
   ATP + CoA + Acetate <-> ADP + Orthophosphate + Acetyl-CoA  (unknownCompartment1)
   Genes: WP_102298689.1
   Note: Included by getKEGGModelForOrganism (using HMMs)

25. acetaldehyde:NAD+ oxidoreductase (CoA-acetylating)
   NAD+ + CoA + Acetaldehyde <-> NADH + Acetyl-CoA + H+  (unknownCompartment1)
   Genes: WP_017105552.1
   Note: Included by getKEGGModelForOrganism (using HMMs)

26. acetyl adenylate:CoA acetyltransferase
   CoA + Acetyl adenylate <-> AMP + Acetyl-CoA  (unknownCompartment1)
   Genes: WP_102299279.1
   Note: Included by getKEGGModelForOrganism (using HMMs)

27. acetyl-CoA:acetyl-CoA C-acetyltransferase
   2 Acetyl-CoA <-> CoA + Acetoacetyl-CoA  (unknownCompartment1)
   Genes: WP_102299967.1 or WP_102296568.1 or WP_102278222.1
   Note: Included by getKEGGModelForOrganism (using HMMs)

28. acetyl-CoA:2-oxoglutarate C-acetyltransferase (thioester-hydrolysing, carboxymethyl forming)
   H2O + Acetyl-CoA + 2-Oxoglutarate <-> CoA + (R)-2-Hydroxybutane-1,2,4-tricarboxylate  (unknownCompartment1)
   Genes: WP_102298543.1
   Note: Included by getKEGGModelForOrganism (using HMMs)

29. acetyl-CoA:glyoxylate C-acetyltransferase (thioester-hydrolysing, carboxymethyl-forming);
   CoA + (S)-Malate <-> H2O + Acetyl-CoA + Glyoxylate  (unknownCompartment1)
   Genes: WP_102364529.1
   Note: Included by getKEGGModelForOrganism (using HMMs)

30. acetyl-CoA:carbon-dioxide ligase (ADP-forming)
   ATP + Acetyl-CoA + HCO3- <-> ADP + Orthophosphate + Malonyl-CoA  (unknownCompartment1)
   Genes: WP_017104594.1 or WP_017107195.1 or WP_017106162.1 or WP_102299284.1
   Note: Included by getKEGGModelForOrganism (using HMMs)

31. acetyl-CoA:3-methyl-2-oxobutanoate C-acetyltransferase (thioester-hydrolysing, carboxymethyl-forming);
   CoA + alpha-Isopropylmalate <-> H2O + Acetyl-CoA + 3-Methyl-2-oxobutanoic acid  (unknownCompartment1)
   Genes: WP_102298543.1
   Note: Included by getKEGGModelForOrganism (using HMMs)

32. ATP:acetate adenylyltransferase
   ATP + Acetate <-> Diphosphate + Acetyl adenylate  (unknownCompartment1)
   Genes: WP_102299279.1
   Note: Included by getKEGGModelForOrganism (using HMMs)

33. (S)-lactate:oxygen 2-oxidoreductase (decarboxylating)
   Oxygen + (S)-Lactate <-> H2O + CO2 + Acetate  (unknownCompartment1)
   Genes: WP_017083007.1
   Note: Included by getKEGGModelForOrganism (using HMMs)

34. Acetaldehyde:NAD+ oxidoreductase
   H2O + NAD+ + Acetaldehyde <-> NADH + Acetate + H+  (unknownCompartment1)
   Genes: WP_102296976.1 or WP_102298609.1 or WP_102300153.1
   Note: Included by getKEGGModelForOrganism (using HMMs)

35. Acetaldehyde:NADP+ oxidoreductase
   H2O + NADP+ + Acetaldehyde <-> NADPH + Acetate + H+  (unknownCompartment1)
   Genes: WP_102298609.1 or WP_102300352.1 or WP_102296964.1
   Note: Included by getKEGGModelForOrganism (using HMMs)

36. ethanol:cytochrome c oxidoreductase
   2 Ferricytochrome c + Ethanol <-> 2 H+ + Acetaldehyde + 2 Ferrocytochrome c  (unknownCompartment1)
   Genes: WP_102297420.1
   Note: Included by getKEGGModelForOrganism (using HMMs)

37. ethanol:NAD+ oxidoreductase
   NAD+ + Ethanol <-> NADH + H+ + Acetaldehyde  (unknownCompartment1)
   Genes: WP_017064961.1 or WP_102295583.1 or WP_004730216.1 or WP_009845589.1 or WP_017105552.1
   Note: Included by getKEGGModelForOrganism (using HMMs)

38. ethanol:quinone oxidoreductase
   Ubiquinone + Ethanol <-> Acetaldehyde + Ubiquinol  (unknownCompartment1)
   Genes: WP_102294513.1
   Note: Included by getKEGGModelForOrganism (using HMMs)

39. (S)-malate hydro-lyase (fumarate-forming)
   (S)-Malate <-> H2O + Fumarate  (unknownCompartment1)
   Genes: WP_009847029.1 or WP_102299271.1
   Note: Included by getKEGGModelForOrganism (using HMMs)

40. succinate:quinone oxidoreductase
   Succinate + Quinone <-> Fumarate + Hydroquinone (C15603)  (unknownCompartment1)
   Genes: WP_017108682.1 or WP_009847320.1 or WP_009847917.1 or WP_004734215.1 or WP_017108667.1 or WP_009847918.1
   Note: Included by getKEGGModelForOrganism (using HMMs)

41. (S)-lactaldehyde:NAD+ oxidoreductase
   H2O + NAD+ + (S)-Lactaldehyde <-> NADH + H+ + (S)-Lactate  (unknownCompartment1)
   Genes: WP_102296976.1 or WP_102298609.1 or WP_102300153.1 or WP_004730413.1 or WP_102295481.1
   Note: Included by getKEGGModelForOrganism (using HMMs)

42. (S)-malate carboxy-lyase
   (S)-Malate <-> CO2 + (S)-Lactate  (unknownCompartment1)
   Genes: WP_017110915.1
   Note: Included by getKEGGModelForOrganism (using HMMs)

43. (R)-S-Lactoylglutathione hydrolase
   H2O + (R)-S-Lactoylglutathione <-> Glutathione + (R)-Lactate  (unknownCompartment1)
   Genes: WP_004733386.1 or WP_017107201.1
   Note: Included by getKEGGModelForOrganism (using HMMs)

44. (R)-S-Lactoylglutathione methylglyoxal-lyase (isomerizing)
   (R)-S-Lactoylglutathione <-> Glutathione + Methylglyoxal  (unknownCompartment1)
   Genes: WP_102296078.1 or WP_004734046.1
   Note: Included by getKEGGModelForOrganism (using HMMs)

45. (R)-Lactaldehyde:NAD+ oxidoreductase
   NAD+ + (R)-Lactaldehyde <-> NADH + H+ + Methylglyoxal  (unknownCompartment1)
   Genes: WP_102299291.1
   Note: Included by getKEGGModelForOrganism (using HMMs)

46. enzyme N6-(dihydrolipoyl)lysine:NAD+ oxidoreductase
   NAD+ + Enzyme N6-(dihydrolipoyl)lysine <-> NADH + H+ + Enzyme N6-(lipoyl)lysine  (unknownCompartment1)
   Genes: WP_017106891.1
   Note: Included by getKEGGModelForOrganism (using HMMs)

Genes: WP_065105564.1, WP_102281292.1, WP_017108719.1, WP_008219984.1, WP_017083007.1, WP_102297251.1, WP_102295897.1, WP_017104457.1, WP_065111026.1, WP_102296976.1, WP_102298609.1, WP_102300153.1, WP_004730413.1, WP_017106090.1, WP_102296844.1, WP_017107258.1, WP_017110915.1, WP_017104634.1, WP_017105552.1, WP_102298689.1, WP_102336583.1, WP_017088569.1, WP_102299279.1, WP_102299967.1, WP_102296568.1, WP_102278222.1, WP_102298543.1, WP_102299818.1, WP_017107306.1, WP_102298611.1, WP_017109214.1, WP_010434414.1, WP_017104594.1, WP_102296172.1, WP_198592826.1, WP_102364529.1, WP_017081793.1, WP_102300352.1, WP_102296964.1, WP_017107195.1, WP_017106162.1, WP_102299284.1, WP_017064961.1, WP_102295583.1, WP_004730216.1, WP_009845589.1, WP_009847029.1, WP_102299271.1, WP_102295481.1, WP_004733386.1, WP_017107201.1, WP_017108682.1, WP_009847320.1, WP_009847917.1, WP_004734215.1, WP_017108667.1, WP_009847918.1, WP_102299291.1, WP_102296078.1, WP_004734046.1, WP_102296155.1, WP_102297420.1, WP_017106891.1, WP_102294513.1

Subsystem: Pyruvate metabolism